Terpenoid backbone biosynthesis in Liquorilactobacillus mali KCTC 3596 = DSM 20444
Subsystem of Lactobacillus mali KCTC 3596 = DSM 20444 (Tjmoutinho/Lactobacillus), a genome-scale metabolic model of Liquorilactobacillus mali KCTC 3596 = DSM 20444. It holds 8 reactions and 7 genes.
The model file names no subsystems; reactions are grouped by the subsystem or pathway that their identifiers have in BiGG, VMH, KEGG or MetaCyc, so a group may be only a fragment of its pathway.

reaction | equation | compartment | EC | gene rule | PMID
rxn01607_c: ATP:(R)-mevalonate 5-phosphotransferase | ATP + Mevalonic acid <=> ADP + H+ + 5-phosphomevalonate | cytosol | 2.7.1.36 | 1046596_._6_._peg_._361 | -
rxn02322_c: ATP:(R)-5-phosphomevalonate phosphotransferase | ATP + H+ + 5-phosphomevalonate <=> ADP + 5-diphosphomevalonate | cytosol | 2.7.4.2 | 1046596_._6_._peg_._359 | -
rxn00829_c: ATP:(R)-5-diphosphomevalonate carboxy-lyase (adding ATP; isopentenyl-diphosphate-forming) | ATP + 5-diphosphomevalonate => ADP + Phosphate + CO2 + Isopentenyldiphosphate | cytosol | 4.1.1.33 | 1046596_._6_._peg_._360 | -
rxn00830_c: Isopentenyl-diphosphate delta3-delta2-isomerase | Isopentenyldiphosphate <=> DMAPP | cytosol | 5.3.3.2 | 1046596_._6_._peg_._358 | -
rxn01213_c: Dimethylallyl-diphosphate:isopentenyl-diphosphate | Isopentenyldiphosphate + DMAPP => PPi + H+ + Geranyldiphosphate | cytosol | 2.5.1.1 | 1046596_._6_._peg_._1931 | -
rxn01466_c: Geranyl-diphosphate:isopentenyl-diphosphate geranyltrans-transferase | Isopentenyldiphosphate + Geranyldiphosphate => PPi + H+ + Farnesyldiphosphate | cytosol | 2.5.1.10 | 1046596_._6_._peg_._1931 or 1046596_._6_._peg_._1931 | -
rxn09345_c: Undecaprenyl diphosphate synthase | 8 Isopentenyldiphosphate + Farnesyldiphosphate <=> 8 PPi + 8 H+ + Bactoprenyl diphosphate | cytosol | 2.5.1.31 | 1046596_._6_._peg_._1916 | -
rxn01500_c: (R)-Mevalonate:NAD+ oxidoreductase (CoA-acetylating) | 2 NAD + CoA + Mevalonic acid <=> 2 NADH + 2 H+ + HMG-CoA | cytosol | 1.1.1.88 | 1046596_._6_._peg_._604 | -

Genes: 1046596_._6_._peg_._358, 1046596_._6_._peg_._360, 1046596_._6_._peg_._361, 1046596_._6_._peg_._604, 1046596_._6_._peg_._1931, 1046596_._6_._peg_._359, 1046596_._6_._peg_._1916